NP_bin_2_pep (JianfengLiu1/Biohydrogen_GEMs_iMeta): Nucleotide Metabolism
Organism: an organism or community that the file does not name
26 reactions and 7 genes.
The model file names no subsystems; reactions are grouped by the subsystem or pathway that their identifiers have in BiGG, VMH, KEGG or MetaCyc, so a group may be only a fragment of its pathway.

1. Adenylate kinase (Inorganic triphosphate), EC 2.7.4.3
   AMP + Inorganic triphosphate ⇌ ADP + Diphosphate  (cytosol)
   Genes: NP_bin_2_GM001162
   MetaNetX MNXR95451

2. NCAIR synthetase and NCAIR mutase
   5-amino-1-(5-phospho-D-ribosyl)imidazole + ATP + Bicarbonate → 5-amino-1-(5-phospho-D-ribosyl)imidazole-4-carboxylate + ADP + H+ + Phosphate  (cytosol)
   Genes: NP_bin_2_GM001164

3. DTTP cytidine 5'-phosphotransferase
   Cytidine + DTTP ⇌ CMP + DTDP + H+  (cytosol)
   Genes: NP_bin_2_GM001410

4. CMP deaminase, EC 3.5.4.12
   CMP + H2O + H+ → Ammonium + UMP  (cytosol)
   Genes: NP_bin_2_GM001413
   MetaNetX MNXR96803

5. Cytidine kinase (ATP)
   ATP + Cytidine → ADP + CMP + H+  (cytosol)
   Genes: NP_bin_2_GM001410

6. Cytidine kinase (GTP)
   Cytidine + GTP → CMP + GDP + H+  (cytosol)
   Genes: NP_bin_2_GM001410

7. Cytidylate kinase (dCMP,dGTP)
   Cytidine + DGTP ⇌ CMP + DGDP + H+  (cytosol)
   Genes: NP_bin_2_GM001410

8. DATP cytidine 5'-phosphotransferase
   Cytidine + DATP → CMP + DADP + H+  (cytosol)
   Genes: NP_bin_2_GM001410

9. Deoxyadenosine kinase
   ATP + Deoxyadenosine → ADP + DAMP + H+  (cytosol)
   Genes: NP_bin_2_GM000652

10. DATP uridine 5'-phosphotransferase
   DATP + Uridine → DADP + UMP + H+  (cytosol)
   Genes: NP_bin_2_GM001410

11. DCTP cytidine 5'-phosphotransferase
   Cytidine + DCTP → CMP + DCDP + H+  (cytosol)
   Genes: NP_bin_2_GM001410

12. ATP deoxyguanosine 5'-phosphotransferase
   ATP + Deoxyguanosine → ADP + DGMP + H+  (cytosol)
   Genes: NP_bin_2_GM000652

13. DGTP uridine 5'-phosphotransferase
   DGTP + Uridine → DGDP + UMP + H+  (cytosol)
   Genes: NP_bin_2_GM001410

14. Dihydoorotic acid dehydrogenase NAD
   (S)-Dihydroorotate + Nicotinamide adenine dinucleotide → H+ + Nicotinamide adenine dinucleotide - reduced + Orotate  (cytosol)
   Genes: NP_bin_2_GM000733

15. DTTP uridine 5'-phosphotransferase
   DTTP + Uridine → DTDP + UMP + H+  (cytosol)
   Genes: NP_bin_2_GM001410

16. DUTP cytidine 5'-phosphotransferase
   Cytidine + DUTP → CMP + DUDP + H+  (cytosol)
   Genes: NP_bin_2_GM001410

17. DUTP uridine 5'-phosphotransferase
   DUTP + Uridine → DUDP + UMP + H+  (cytosol)
   Genes: NP_bin_2_GM001410

18. Thymidine kinase (ATP:thymidine)
   ATP + Thymidine → ADP + DTMP + H+  (cytosol)
   Genes: NP_bin_2_GM000699

19. UTP cytidine 5'-phosphotransferase
   Cytidine + UTP → CMP + UDP + H+  (cytosol)
   Genes: NP_bin_2_GM001410

20. DCTP uridine 5'-phosphotransferase
   DCTP + Uridine → DCDP + UMP + H+  (cytosol)
   Genes: NP_bin_2_GM001410

21. UTP uridine 5'-phosphotransferase
   Uridine + UTP → UDP + UMP + H+  (cytosol)
   Genes: NP_bin_2_GM001410

22. Uridine kinase (ATP:Uridine)
   ATP + Uridine → ADP + UMP + H+  (cytosol)
   Genes: NP_bin_2_GM001410

23. Uridine kinase (GTP:Uridine)
   GTP + Uridine → GDP + UMP + H+  (cytosol)
   Genes: NP_bin_2_GM001410

24. Uridine kinase (ITP:Uridine)
   ITP + Uridine → IDP + UMP + H+  (cytosol)
   Genes: NP_bin_2_GM001410

25. Deoxyuridine kinase (ATP:Deoxyuridine)
   ATP + Deoxyuridine → ADP + DUMP + H+  (cytosol)
   Genes: NP_bin_2_GM000699

26. 5'-nucleotidase (dUMP)
   DUMP + H2O → Deoxyuridine + Phosphate  (cytosol)
   Genes: NP_bin_2_GM000699